Nitrogen cycle - Pseudazoarcus pumilus
KEGG pathway atw01310
Organism: Pseudazoarcus pumilus (Prokaryotes > Bacteria > Betaproteobacteria > Pseudazoarcus)
The steps and any description are KEGG's general ones. This genome's genes are matched to them by orthology.
Class: Pathway map

[Denitrification, nitrate => nitrogen (module M00529, complete in this genome)]
1. Nitrate => Nitrite. Nitrite + Acceptor + H2O <=> Nitrate + Reduced acceptor (R00798, EC 1.7.99.-). Catalysed by nitrate reductase / nitrite oxidoreductase, alpha subunit: C0099_08640; nitrate reductase / nitrite oxidoreductase, beta subunit: narH (C0099_08635); assimilatory nitrate reductase catalytic subunit: C0099_03580; nitrate reductase gamma subunit: narI (C0099_08625).
2. Nitrite => Nitric oxide. Nitric oxide + H2O + Ferricytochrome c <=> Nitrite + Ferrocytochrome c + H+ (R00783, EC 1.7.2.1). Catalysed by nitrite reductase (NO-forming): C0099_00820. Alternatively: Nitric oxide + H2O + Oxidized azurin <=> Nitrite + Reduced azurin + H+ (R00785, EC 1.7.2.1). Catalysed by nitrite reductase (NO-forming): C0099_00820.
3. Nitric oxide => Nitrous oxide. 2 Nitric oxide + 2 Ferrocytochrome c + 2 H+ <=> Nitrous oxide + 2 Ferricytochrome c + H2O (R00294, EC 1.7.2.5). Catalysed by nitric oxide reductase subunit C: C0099_08805, C0099_09285; nitric oxide reductase subunit B: C0099_08810, C0099_09290.
4. Nitrous oxide => Nitrogen. Nitrogen + 2 Ferricytochrome c + H2O <=> Nitrous oxide + 2 Ferrocytochrome c + 2 H+ (R02804, EC 1.7.2.4). Catalysed by nitrous-oxide reductase: C0099_08710.

[Dissimilatory nitrate reduction, nitrate => ammonia (module M00530, partly present)]
1. Nitrate => Nitrite. Reaction R00798 (C0099_08640, narH, C0099_03580, narI), as in step 1 of module M00529. Alternatively: Nitrate + Hydroquinone <=> Nitrite + Quinone + H2O (R09497, EC 1.7.5.1). Catalysed by nitrate reductase / nitrite oxidoreductase, alpha subunit: C0099_08640; nitrate reductase / nitrite oxidoreductase, beta subunit: narH; nitrate reductase gamma subunit: narI.
2. Nitrite => Ammonia. Ammonia + 3 NAD+ + 2 H2O <=> Nitrite + 3 NADH + 3 H+ (R00787, EC 1.7.1.4). Catalysed by nitrite reductase [NAD(P)H] small subunit: nirD (C0099_03605); nitrite reductase [NAD(P)H] large subunit: C0099_03610.

[Modules complete in this genome]
* Denitrification, nitrate => nitrogen (M00529)
* Assimilatory nitrate reduction, nitrate => ammonia (M00531)
